A KEGG organism pathway
Organism: Listeria ivanovii subsp. londoniensis WSLC 30167 (Prokaryotes > Bacteria > Bacilli > Listeria)
The steps and any description are KEGG's general ones. This genome's genes are matched to them by orthology.

Interactions and regulation (reference wiring, genes placed by orthology):
  JL58_05120 [dltD] binds JL58_05130 [dltB].
  JL58_05125 [dltC] binds D-Alanine.

Genes:
  JL58_00780: N-acetylmuramoyl-L-alanine amidase [K01448; EC 3.5.1.28]
  JL58_07970: N-acetylmuramoyl-L-alanine amidase [K01448; EC 3.5.1.28]
  JL58_01605: serine protease [K04771; EC 3.4.21.107]
  JL58_05135: alanine-phosphoribitol ligase [K03367; EC 6.1.1.13]
  JL58_05130: alanine transporter [K03739]
  JL58_05125: cytochrome C552 [K14188; EC 6.1.1.13]
  JL58_05120: DltD [K03740]
  JL58_08990: lysyl-tRNA synthetase [K14205; EC 2.3.2.3]

The pathway described above: Cationic antimicrobial peptide (CAMP) resistance - Listeria ivanovii subsp. londoniensis WSLC 30167
KEGG pathway lia01503
Class: Human Diseases > Drug resistance: antimicrobial

Cationic antimicrobial peptides (CAMPs) play an important role in host defense against microbial infection and are key components of the innate immune response. These are found among all classes of life ranging from prokaryotes to humans. In addition to the natural peptides, thousands of synthetic variants have been produced. CAMPs weaken the integrity of the bacterial inner and outer membranes and subsequently kill bacterial cells. On the other hand, bacteria have developed a number of mechanisms against CAMPs. These resistance mechanisms include decreased affinity to CAMPs by substitution of anionic cell surface constituents with cationic molecules; biosynthesis and crosslinking of cell envelope components; external trapping mechanisms that bind or neutralize the CAMPs by direct secretion of proteins, or the release of CAMPs binding molecules from the host cell surface; membrane efflux pumps; and production of peptidases.
